L-lysine biosynthesis I in an organism or community that the file does not name
Subsystem of output_pathwaytools_HS (PaulineGHG/aucomana), a genome-scale metabolic model of an organism or community that the file does not name. It holds 9 reactions and 11 genes.

- NADP+ + L-aspartate 4-semialdehyde + phosphate <=> L-aspartyl-4-phosphate + NADPH + H+ in the cytosol. aspartate-semialdehyde dehydrogenase, encoded by CP000802_1_3635.
- L-aspartate + ATP => L-aspartyl-4-phosphate + ADP in the cytosol. aspartokinase/homoserine dehydrogenase II, encoded by (CP000802_1_4173) or (CP000802_1_4263) or (CP000802_1_0003).
- pyruvate + L-aspartate 4-semialdehyde => (2S,4S)-4-hydroxy-2,3,4,5-tetrahydrodipicolinate + H2O + H+ in the cytosol. dihydrodipicolinate synthase, encoded by CP000802_1_2599.
- (2S,4S)-4-hydroxy-2,3,4,5-tetrahydrodipicolinate + NAD(P)H + H+ => (S)-2,3,4,5-tetrahydrodipicolinate + NAD(P)+ + H2O in the cytosol. dihydrodipicolinate reductase, encoded by CP000802_1_0033.
- H2O + succinyl-CoA + (S)-2,3,4,5-tetrahydrodipicolinate => N-succinyl-2-amino-6-ketopimelate + CoA in the cytosol. 2,3,4,5-tetrahydropyridine-2,6-dicarboxylate N-succinyltransferase, encoded by CP000802_1_0168.
- L-glutamate + N-succinyl-2-amino-6-ketopimelate => 2-oxoglutarate + N-succinyl-L,L-2,6-diaminopimelate in the cytosol. acetylornithine/succinyldiaminopimelate aminotransferase, encoded by CP000802_1_3558.
- H2O + N-succinyl-L,L-2,6-diaminopimelate => L,L-diaminopimelate + succinate in the cytosol. succinyl-diaminopimelate desuccinylase, encoded by CP000802_1_2591.
- L,L-diaminopimelate <=> meso-diaminopimelate in the cytosol. diaminopimelate epimerase, encoded by CP000802_1_4034.
- meso-diaminopimelate + H+ => L-lysine + CO2 in the cytosol. diaminopimelate decarboxylase, encoded by CP000802_1_2980.

Genes: CP000802_1_3635, CP000802_1_4173, CP000802_1_4263, CP000802_1_0003, CP000802_1_2980, CP000802_1_4034, CP000802_1_2599, CP000802_1_0033, CP000802_1_2591, CP000802_1_3558, CP000802_1_0168